One subsystem of AGORA2 Clostridium botulinum NCTC 2916, a genome-scale metabolic model of Clostridium botulinum NCTC 2916, version 2.01: 34 reactions and 56 genes.

- H2O + Salicin 6-phosphate -> 2-(Hydroxymethyl)phenol + D-Glucose 6-phosphate in the cytosol. 6-phospho-beta-glucosidase (EC 3.2.1.86), encoded by WP_003356926.1 or WP_003357576.1 or CBN_RS07595 or WP_003357043.1 or CBN_RS04255 or CBN_RS05885 or WP_003356971.1 or CBN_RS00900.
- D-Glucose 6-phosphate <-> beta-D-glucose 6-phosphate in the cytosol. alpha-D-Glucose 6-phosphate ketol-isomerase (EC 5.3.1.9), encoded by CBN_RS08080 or WP_003357293.1.
- beta-D-glucose 6-phosphate <-> D-Fructose 6-phosphate in the cytosol. beta-D-Glucose 6-phosphate ketol-isomerase (EC 5.3.1.9), encoded by WP_003357293.1 or CBN_RS08080.
- ATP + D-Fructose 6-phosphate -> ADP + D-Fructose 1,6-bisphosphate + H+ in the cytosol. Phosphofructokinase (EC 2.7.1.11), encoded by CBN_RS07470.
- D-Fructose 1,6-bisphosphate <-> Dihydroxyacetone phosphate + Glyceraldehyde 3-phosphate in the cytosol. Fructose-Bisphosphate Aldolase (EC 4.1.2.13), encoded by CBN_RS00675.
- Dihydroxyacetone phosphate <-> Glyceraldehyde 3-phosphate in the cytosol. Triose-Phosphate Isomerase (EC 5.3.1.1), encoded by CBN_RS00850.
- Glyceraldehyde 3-phosphate + H2O + NADP+ -> 3-Phospho-D-glycerate + 2 H+ + NADPH in the cytosol. glyceraldehyde-3-phosphate dehydrogenase (NADP+) irreversible, encoded by CBN_RS06160.
- 3-Phospho-D-glycerate + ATP <-> 3-Phospho-D-glyceroyl phosphate + ADP in the cytosol. Phosphoglycerate Kinase (EC 2.7.2.3), encoded by (CBN_RS00845 or WP_003356772.1) or (WP_003357265.1 or CBN_RS07185 or WP_003357547.1 or CBN_RS07195).
- Glyceraldehyde 3-phosphate + NAD+ + phosphate <-> 3-Phospho-D-glyceroyl phosphate + H+ + NADH in the cytosol. Glyceraldehyde-3-Phosphate Dehydrogenase (EC 1.2.1.12, 1.2.1.59), encoded by CBN_RS00840 or CBN_RS05400.
- D-Glycerate 2-phosphate <-> 3-Phospho-D-glycerate in the cytosol. Phosphoglycerate Mutase (EC 5.4.2.1, 5.4.2.11, 5.4.2.12), encoded by WP_003356250.1 or CBN_RS00855.
- D-Fructose 1,6-bisphosphate + H2O -> D-Fructose 6-phosphate + phosphate in the cytosol. Fructose-Bisphosphatase (EC 3.1.3.11), encoded by CBN_RS17345 or CBN_RS02335 or (CBN_RS15290 or WP_003359451.1 or WP_004440541.1).
- D-Glucose 6-phosphate <-> D-Fructose 6-phosphate in the cytosol. Glucose-6-Phosphate Isomerase (EC 5.3.1.9), encoded by WP_003357293.1 or CBN_RS08080.
- D-Glucose 1-phosphate <-> D-Glucose 6-phosphate in the cytosol. Phosphoglucomutase (EC 5.4.2.2, 5.4.2.5, 5.4.2.8), encoded by WP_003358066.1 or WP_003359351.1 or CBN_RS10820.
- H2O + Salicin 6-phosphate -> 2-(Hydroxymethyl)phenol + beta-D-glucose 6-phosphate in the cytosol. Salicin 6 phosphate glucohydrolase (EC 3.2.1.86), encoded by (CBN_RS07595 or WP_003357576.1 or WP_003356926.1 or CBN_RS00900 or WP_003356971.1 or CBN_RS05885 or CBN_RS04255 or WP_003357043.1) or (CBN_RS07595 or WP_003356926.1 or WP_003357576.1 or CBN_RS00900 or WP_003356971.1 or CBN_RS04255 or WP_003357043.1 or CBN_RS05885).
- Arbutin 6-phosphate + H2O -> D-Glucose 6-phosphate + Hydroquinone in the cytosol. Arbutin 6-phosphate glucohydrolase (EC 3.2.1.86), encoded by WP_003356926.1 or WP_003357576.1 or CBN_RS07595 or WP_003357043.1 or CBN_RS04255 or CBN_RS05885 or WP_003356971.1 or CBN_RS00900.
- Arbutin 6-phosphate + H2O -> beta-D-glucose 6-phosphate + Hydroquinone in the cytosol. Arbutin 6-phosphate glucohydrolase (EC 3.2.1.86), encoded by (CBN_RS07595 or WP_003356926.1 or WP_003357576.1 or WP_003356971.1 or CBN_RS00900 or CBN_RS04255 or WP_003357043.1 or CBN_RS05885) or (CBN_RS00900 or WP_003356971.1 or CBN_RS04255 or WP_003357043.1 or CBN_RS05885 or CBN_RS07595 or WP_003356926.1 or WP_003357576.1).
- Ethanol + NAD+ <-> Acetaldehyde + H+ + NADH in the cytosol. alcohol dehydrogenase (ethanol) (EC 1.1.1.1, 1.1.1.71), encoded by (WP_003358794.1 or WP_003358495.1 or CBN_RS01460) or (CBN_RS01460 or WP_003358495.1 or WP_003358794.1).
- Acetaldehyde + H2O + NAD+ -> Acetate + 2 H+ + NADH in the cytosol. Aldehyde Dehydrogenase (Acetaldehyde, NAD) (EC 1.2.1.3, 1.2.1.5), encoded by WP_003356298.1 or CBN_RS05420.
- Acetate + ATP + CoA -> Acetyl-CoA + AMP + Diphosphate in the cytosol. Acetyl Coenzyme A Synthetase (EC 6.2.1.1), no gene assigned.
- S-Acetyldihydrolipoamide + CoA <-> Acetyl-CoA + dihydrolipoamide in the cytosol. pyruvate dehydrogenase (dihydrolipoamide) reversible (EC 2.3.1.12), encoded by CBN_RS14100.
- dihydrolipoamide + NAD+ -> H+ + lipoamide + NADH in the cytosol. pyruvate dehydrogenase (dihydrolipoamide dehydrogenase) (EC 1.8.1.4), encoded by CBN_RS03320 or CBN_RS14105.
- 6-Phospho-beta-D-glucosyl-(1,4)-D-glucose + H2O -> D-Glucose 6-phosphate + D-glucose in the cytosol. 6-phospho-beta-glucosidase (EC 3.2.1.86), encoded by (WP_003356926.1 or WP_003357576.1 or CBN_RS07595 or WP_003357043.1 or CBN_RS04255 or CBN_RS05885 or WP_003356971.1 or CBN_RS00900) or (WP_003356926.1 or WP_003357576.1 or CBN_RS07595 or CBN_RS04255 or WP_003357043.1 or CBN_RS05885 or CBN_RS00900 or WP_003356971.1).
- ATP + D-glucose -> ADP + D-Glucose 6-phosphate + H+ in the cytosol. Hexokinase (D-Glucose:ATP) (EC 2.7.1.1, 2.7.1.2), encoded by WP_003358917.1.
- D-Glycerate 2-phosphate <-> H2O + Phosphoenolpyruvate in the cytosol. Enolase (EC 4.2.1.11), encoded by CBN_RS00860 or WP_003356714.1.
- ADP + H+ + Phosphoenolpyruvate -> ATP + Pyruvate in the cytosol. Pyruvate Kinase (EC 2.7.1.40), encoded by CBN_RS07475 or WP_003357323.1.
- L-lactate + NAD+ <-> H+ + NADH + Pyruvate in the cytosol. L-Lactate Dehydrogenase (EC 1.1.1.27), encoded by (CBN_RS13545 or WP_003358650.1) or (CBN_RS13545 or WP_003358650.1).
- ATP + phosphate + Pyruvate -> AMP + H+ + Phosphoenolpyruvate + Diphosphate in the cytosol. Pyruvate,phosphate dikinase. (EC 2.7.9.1), encoded by CBN_RS09665 or WP_003358045.1.
- ATP + H2O + Pyruvate -> AMP + 2 H+ + Phosphoenolpyruvate + phosphate in the cytosol. phosphoenolpyruvate synthase (EC 2.7.9.2), encoded by WP_004440638.1.
- ATP + D-Fructose 1-phosphate -> ADP + D-Fructose 1,6-bisphosphate + H+ in the cytosol. fructose-1-phosphate kinase (EC 2.7.1.56), encoded by (WP_003358303.1 or WP_003359017.1 or CBN_RS14315) and unknown gene.
- D-Fructose 1-phosphate + H2O -> D-Fructose + phosphate in the cytosol. fructose-1-phosphatase, encoded by WP_003359386.1.
- ATP + beta D-glucose -> ADP + beta-D-glucose 6-phosphate + H+ in the cytosol. ATPD-glucose 6-phosphotransferase (EC 2.7.1.1), encoded by WP_003358917.1.
- GTP + Oxaloacetate -> CO2 + GDP + Phosphoenolpyruvate in the cytosol. Phosphoenolpyruvate Carboxykinase (GTP) (EC 4.1.1.32), encoded by WP_004440915.1 or CBN_RS15590.
- ATP + D-Tagatose 6-phosphate -> ADP + H+ + D-Tagatose 1,6-biphosphate in the cytosol. Phosphofructokinase (EC 2.7.1.11), encoded by (unknown gene and (WP_003358303.1 or CBN_RS14315 or WP_003359017.1)) or CBN_RS07470.
- D-Glyceraldehyde + H2O + NAD+ <-> D-glycerate + 2 H+ + NADH in the cytosol. D-Glyceraldehyde:NAD+ Oxidoreductase Ec:1.2.1.3, encoded by CBN_RS05420 or WP_003356298.1.

Genes: WP_003356926.1, WP_003357576.1, CBN_RS07595, WP_003357043.1, CBN_RS04255, CBN_RS05885, WP_003356971.1, CBN_RS00900, WP_003358794.1, WP_003358495.1, CBN_RS01460, WP_003356298.1, CBN_RS05420, CBN_RS06160, CBN_RS00860, WP_003356714.1, CBN_RS00675, CBN_RS17345, CBN_RS02335, CBN_RS15290, WP_003359451.1, WP_004440541.1, WP_003358303.1, WP_003359017.1, CBN_RS14315, WP_003359386.1, CBN_RS08080, WP_003357293.1, CBN_RS00840, CBN_RS05400, WP_003358917.1, CBN_RS13545, WP_003358650.1, CBN_RS14100, CBN_RS03320, CBN_RS14105, WP_004440915.1, CBN_RS15590, CBN_RS07470, CBN_RS00845, WP_003356772.1, WP_003357265.1, CBN_RS07185, WP_003357547.1, CBN_RS07195, WP_003356250.1, CBN_RS00855, WP_003358066.1, WP_003359351.1, CBN_RS10820, CBN_RS09665, WP_003358045.1, WP_004440638.1, CBN_RS07475, WP_003357323.1, CBN_RS00850

Subsystem: Glycolysis/gluconeogenesis